One subsystem of Path2Models BMID000000142156, a genome-scale metabolic model of Salmonella paratyphi B (strain ATCC BAA-1250 / SPB7): 2 reactions and 2 genes.
The model assigns no subsystems; reactions are grouped by the KEGG pathway of their KEGG reaction, so a group may be only a fragment of its pathway. Arrows are two-way because the pipeline did not curate directions.

1. R09105, EC 3.1.1.-
   H(+) + 4-hydroxybenzoate + hydroquinone ⇌ 4-Hydroxyphenyl-4-hydroxybenzoate + H2O  (intracellular)
   Genes: SPAB_03078

2. R06891, EC 1.1.1.-
   H(+) + NADH(2-) + 4'-hydroxyacetophenone ⇌ 4-(1-hydroxyethyl)phenol + NAD(+)  (intracellular)
   Genes: SPAB_01761

Genes: SPAB_03078, SPAB_01761

Subsystem: Bisphenol degradation